One subsystem of 1196189.3 (emmamglass/PATHGENN), a genome-scale metabolic model of Listeria monocytogenes serotype 1/2a str. 10-1046: 3 reactions and 5 genes.
The model file names no subsystems; reactions are grouped by the subsystem or pathway that their identifiers have in BiGG, VMH, KEGG or MetaCyc, so a group may be only a fragment of its pathway.
Gene identifiers with a prefix, such as lmo:lmo1634, appear to be sequence matches in KEGG and can belong to other species.

- 1-Alcohol + NAD <-> RCHO + NADH + H+ in the cytosol. primary_alcohol:NAD+ oxidoreductase (EC 1.1.1.1, 1.1.1.71), encoded by lmo:lmo1634 or btw:BF38_4662 or reh:H16_B1699.
- 2 Acetyl-CoA <-> Acetoacetyl-CoA + CoA in the cytosol. Acetyl-Coa C-Acyltransferase, Putative / 3-Ketoacyl-Coa Thiolase, Putative (EC 2.3.1.9), encoded by lmn:LM5578_1555.
- Crotonyl-CoA + H2O <-> (S)-3-Hydroxybutyryl-CoA in the cytosol. Probable Enoyl-Coa Hydratase/Isomerase (EC 4.2.1.-, 4.2.1.17, 4.2.1.55), encoded by dex:HWD60_13890.

Subsystem: Fatty Acid Degradation